L-Ndelta-acetylornithine biosynthesis in an organism or community that the file does not name
Subsystem of Clostridium_sp_M62 (aitorres2/Analysis-of-Metabolic-Interactions-in-a-Synthetic-Consortium-Including-Butyrogenic-Gut-Microbes), a genome-scale metabolic model of an organism or community that the file does not name. It holds 5 reactions and 3 genes.

1. ATP:L-glutamate 5-phosphotransferase (rxn00179_c0), EC 2.7.2.11
   ATP + L-Glutamate ⇌ ADP + L-Glutamyl 5-phosphate  (cytosol)
   Genes: contig_4_39981_39214

2. L-glutamate-5-semialdehyde:NADP+ 5-oxidoreductase (phosphorylating) (rxn02373_c0), EC 1.2.1.41
   H+ + NADPH + L-Glutamyl 5-phosphate → Phosphate + NADP + L-Glutamate5-semialdehyde  (cytosol)
   Genes: contig_4_38247_37006

3. L-glutamate 5-semialdehyde dehydratase (spontaneous) (rxn02374_c0)
   L-Glutamate5-semialdehyde → H2O + H+ + 1-Pyrroline-5-carboxylate  (cytosol)

4. (S)-4-Amino-5-oxopentanoate:NADP+ 5-oxidoreductase (rxn02990_c0), EC 1.2.1.41
   NADPH + L-Glutamyl 1-phosphate → Phosphate + NADP + L-Glutamate1-semialdehyde  (cytosol)
   Genes: contig_4_38247_37006

5. proline oxidase (rxn13741_c0), EC 1.5.1.2
   L-Proline + Ubiquinone-8 → H+ + 1-Pyrroline-5-carboxylate + Ubiquinol-8  (cytosol)
   Genes: contig_13_65760_64984

Genes: contig_4_39981_39214, contig_4_38247_37006, contig_13_65760_64984